Glycolysis / Gluconeogenesis in Intrasporangium calvum (strain ATCC 23552 / DSM 43043 / JCM 3097 / NBRC 12989 / 7 KIP)
Subsystem of Path2Models BMID000000140455, a genome-scale metabolic model of Intrasporangium calvum (strain ATCC 23552 / DSM 43043 / JCM 3097 / NBRC 12989 / 7 KIP). It holds 43 reactions and 92 genes.
The model assigns no subsystems; reactions are grouped by the KEGG pathway of their KEGG reaction, so a group may be only a fragment of its pathway. Arrows are two-way because the pipeline did not curate directions.

1. D-fructose-1,6-bisphosphate D-glyceraldehyde-3-phosphate-lyase (glycerone-phosphate-forming) (MNXR2184_i), EC 4.1.2.13
   D-fructofuranose 1,6-bisphosphate(4-) <=> D-glyceraldehyde 3-phosphate + glycerone phosphate  (intracellular)
   Genes: Intca_3265 or MetaCyc_GH9U_3320_MONOMER

2. D-glyceraldehyde-3-phosphate:NAD+ oxidoreductase (phosphorylating) (MNXR2549_i), EC 1.2.1.12, 1.2.1.13, 1.2.1.59
   H(+) + NADH(2-) + 3-phosphonato-D-glyceroyl phosphate(4-) <=> D-glyceraldehyde 3-phosphate + NAD(+) + phosphate  (intracellular)
   Genes: Intca_1684 or Intca_2373 or MetaCyc_GH9U_1714_MONOMER or MetaCyc_GH9U_2416_MONOMER

3. D-glyceraldehyde-3-phosphate aldose-ketose-isomerase (MNXR5115_i), EC 5.3.1.1
   glycerone phosphate <=> D-glyceraldehyde 3-phosphate  (intracellular)
   Genes: Intca_1686 or MetaCyc_GH9U_1716_MONOMER

4. D-glyceraldehyde-3-phosphate:NADP+ oxidoreductase (phosphorylating) (MNXR2550_i), EC 1.2.1.13, 1.2.1.59
   H(+) + 3-phosphonato-D-glyceroyl phosphate(4-) + NADPH <=> NADP(+) + D-glyceraldehyde 3-phosphate + phosphate  (intracellular)
   Genes: Intca_1684 or Intca_2373

5. D-glyceraldehyde-3-phosphate:ferredoxin oxidoreductase (MNXR8399_i), EC 1.2.7.5, 1.2.7.6
   2 H(+) + 3-phospho-D-glycerate + 2 reduced ferredoxin <=> 2 oxidized ferredoxin + H2O + D-glyceraldehyde 3-phosphate  (intracellular)

6. pyruvate:ferredoxin 2-oxidoreductase (CoA-acetylating) (MNXR56605_i), EC 1.2.7.-, 1.2.7.1
   H(+) + CO(2) + reduced ferredoxin + acetyl-CoA(4-) <=> CoA + oxidized ferredoxin + pyruvate  (intracellular)
   Genes: Intca_0248 or Intca_0249 or Intca_0250 or Intca_1226 or Intca_1366 or Intca_1367 or Intca_2017 or Intca_2059 or Intca_2203 or Intca_3138 or Intca_3139 or Intca_3070 or MetaCyc_GH9U_3124_MONOMER

7. pyruvate:thiamin diphosphate acetaldehydetransferase (decarboxylating) (MNXR59103_i), EC 1.2.4.1, 2.2.1.6, 4.1.1.1
   H(+) + H(+) + pyruvate + Thiamine diphosphate <=> CO(2) + 2-Hydroxyethyl-ThPP  (intracellular)
   Genes: Intca_0248 or Intca_0249 or Intca_1366 or Intca_1367 or Intca_2059 or Intca_3138 or Intca_3139 or Intca_2043 or Intca_2362 or Intca_2363 or Intca_0250 or Intca_1226 or Intca_2017 or Intca_2203 or MetaCyc_GH9U_252_MONOMER or MetaCyc_GH9U_1392_MONOMER or MetaCyc_GH9U_1393_MONOMER or MetaCyc_GH9U_2098_MONOMER or MetaCyc_GH9U_3193_MONOMER or MetaCyc_GH9U_3194_MONOMER

8. R03270 (MNXR59470_i), EC 1.2.4.1
   H(+) + [Dihydrolipoyllysine-residue acetyltransferase] S-acetyldihydrolipoyllysine + Thiamine diphosphate <=> 2-Hydroxyethyl-ThPP + Enzyme N6-(lipoyl)lysine  (intracellular)
   Genes: Intca_0248 or Intca_0249 or Intca_1366 or Intca_1367 or Intca_2059 or Intca_3138 or Intca_3139 or Intca_0250 or Intca_1226 or Intca_2017 or Intca_2203

9. enzyme N6-(dihydrolipoyl)lysine:NAD+ oxidoreductase (MNXR60456_i), EC 1.8.1.4
   H(+) + NADH(2-) + Enzyme N6-(lipoyl)lysine <=> dihydrolipoylprotein + NAD(+)  (intracellular)
   Genes: Intca_1226 or Intca_2017 or Intca_2203 or Intca_0708 or Intca_0709 or Intca_2018 or Intca_2477 or Intca_0248 or Intca_0249 or Intca_0250 or Intca_1366 or Intca_1367 or Intca_2059 or Intca_3138 or Intca_3139

10. acetyl-CoA:enzyme N6-(dihydrolipoyl)lysine S-acetyltransferase (MNXR15075_i), EC 2.3.1.12
   dihydrolipoylprotein + acetyl-CoA(4-) <=> CoA + [Dihydrolipoyllysine-residue acetyltransferase] S-acetyldihydrolipoyllysine  (intracellular)
   Genes: Intca_0250 or Intca_0248 or Intca_0249 or Intca_1226 or Intca_1366 or Intca_1367 or Intca_2017 or Intca_2059 or Intca_2203 or Intca_3138 or Intca_3139

11. Acetaldehyde:NAD+ oxidoreductase (MNXR657_i), EC 1.17.1.4, 1.2.1.18, 1.2.1.19, 1.2.1.21, 1.2.1.22, 1.2.1.24, 1.2.1.28, 1.2.1.3, 1.2.1.31, 1.2.1.32, 1.2.1.36, 1.2.1.39, 1.2.1.41, 1.2.1.46, 1.2.1.47, 1.2.1.48, 1.2.1.5, 1.2.1.69, 1.2.1.8, 1.5.1.12
   H2O + acetaldehyde + NAD(+) <=> 2 H(+) + NADH(2-) + acetate  (intracellular)
   Genes: Intca_0294 or Intca_2146 or MetaCyc_GH9U_1108_MONOMER or MetaCyc_GH9U_1240_MONOMER or MetaCyc_GH9U_1505_MONOMER or MetaCyc_GH9U_2187_MONOMER or MetaCyc_GH9U_2295_MONOMER or MetaCyc_GH9U_2393_MONOMER

12. Acetate:CoA ligase (AMP-forming) (MNXR453_i), EC 6.2.1.1
   diphosphate(3-) + AMP + acetyl-CoA(4-) <=> CoA + acetate + ATP  (intracellular)
   Genes: Intca_0516 or MetaCyc_GH9U_2597_MONOMER or MetaCyc_GH9U_529_MONOMER

13. Acetaldehyde:NADP+ oxidoreductase (MNXR658_i), EC 1.2.1.3, 1.2.1.4, 1.2.1.5
   H2O + NADP(+) + acetaldehyde <=> 2 H(+) + acetate + NADPH  (intracellular)
   Genes: Intca_0294 or Intca_2146 or MetaCyc_GH9U_3240_MONOMER

14. Acetate:CoA ligase (ADP-forming) (MNXR9724_i), EC 6.2.1.13
   CoA + acetate + ATP <=> acetyl-CoA(4-) + ADP + phosphate  (intracellular)
   Genes: Intca_0516 or MetaCyc_GH9U_1982_MONOMER

15. ethanol:NAD+ oxidoreductase (MNXR648_i), EC 1.1.1.1, 1.1.1.6, 1.1.1.71, 1.1.1.78
   H(+) + NADH(2-) + acetaldehyde <=> ethanol + NAD(+)  (intracellular)
   Genes: Intca_0337 or Intca_0899 or Intca_1887 or Intca_3052 or MetaCyc_GH9U_3104_MONOMER

16. Ethanol:NADP+ oxidoreductase (MNXR649_i), EC 1.1.1.1, 1.1.1.184, 1.1.1.191, 1.1.1.2, 1.1.1.21, 1.1.1.215, 1.1.1.263, 1.1.1.265, 1.1.1.283, 1.1.1.71, 1.1.1.72, 1.1.1.79, 1.1.1.91
   H(+) + NADPH + acetaldehyde <=> ethanol + NADP(+)  (intracellular)
   Genes: Intca_0337 or Intca_0899 or Intca_1887 or Intca_3052

17. ethanol:cytochrome c oxidoreductase (MNXR59803_i), EC 1.1.2.8
   2 H(+) + 2 ferrocytochrome c + acetaldehyde <=> 2 ferricytochrome c + ethanol  (intracellular)
   Genes: Intca_0337 or Intca_0899 or Intca_1887 or Intca_3052

18. ethanol:cytochrome c oxidoreductase (MNXR61040_i), EC 1.1.2.7
   2 H(+) + 2 a reduced cytochrome cL + acetaldehyde <=> ethanol + 2 Cytochrome cL  (intracellular)
   Genes: Intca_0337 or Intca_0899 or Intca_1887 or Intca_3052

19. (S)-Lactate:NAD+ oxidoreductase (MNXR3215_i), EC 1.1.1.27
   H(+) + NADH(2-) + pyruvate <=> (S)-lactate + NAD(+)  (intracellular)
   Genes: Intca_3315 or Intca_2052 or MetaCyc_GH9U_3370_MONOMER

20. GTP:oxaloacetate carboxy-lyase (adding GTP;phosphoenolpyruvate-forming) (MNXR55831_i), EC 4.1.1.32
   H(+) + oxaloacetate + GTP <=> CO(2) + GDP(2-) + phosphoenolpyruvate  (intracellular)
   Genes: Intca_0310 or MetaCyc_GH9U_318_MONOMER

21. ITP:oxaloacetate carboxy-lyase (adding ITP; phosphoenolpyruvate-forming) (MNXR57656_i), EC 4.1.1.32, 4.1.1.49
   H(+) + CO(2) + phosphoenolpyruvate + IDP <=> ITP(3-) + oxaloacetate  (intracellular)
   Genes: Intca_0310

22. ATP:oxaloacetate carboxy-lyase (transphosphorylating;phosphoenolpyruvate-forming) (MNXR4383_i), EC 4.1.1.49
   CO(2) + ADP + phosphoenolpyruvate <=> ATP + oxaloacetate  (intracellular)
   Genes: Intca_0310

23. ATP:pyruvate 2-O-phosphotransferase (MNXR4545_i), EC 2.7.1.40
   pyruvate + ATP <=> H(+) + ADP + phosphoenolpyruvate  (intracellular)
   Genes: Intca_1646 or Intca_2209 or Intca_0159 or MetaCyc_GH9U_1675_MONOMER

24. 2-phospho-D-glycerate hydro-lyase (phosphoenolpyruvate-forming) (MNXR1898_i), EC 4.2.1.11
   H2O + phosphoenolpyruvate <=> 2-phospho-D-glycerate  (intracellular)
   Genes: Intca_0932 or MetaCyc_GH9U_948_MONOMER

25. 2-Phospho-D-glycerate 2,3-phosphomutase (MNXR4195_i), EC 5.4.2.1, 5.4.2.4
   3-phospho-D-glycerate <=> 2-phospho-D-glycerate  (intracellular)
   Genes: Intca_1411 or Intca_1813 or Intca_2049 or Intca_2932 or Intca_3324 or MetaCyc_GH9U_678_MONOMER or MetaCyc_GH9U_1437_MONOMER or MetaCyc_GH9U_1770_MONOMER or MetaCyc_GH9U_1781_MONOMER or MetaCyc_GH9U_1844_MONOMER or MetaCyc_GH9U_3379_MONOMER or MetaCyc_GH9U_2983_MONOMER

26. ATP:D-fructose-6-phosphate 1-phosphotransferase (MNXR39694_i), EC 2.7.1.11
   H(+) + D-fructofuranose 1,6-bisphosphate(4-) + ADP <=> ATP + beta-D-fructofuranose 6-phosphate(2-)  (intracellular)
   Genes: Intca_0246 or Intca_2693 or MetaCyc_GH9U_250_MONOMER

27. D-Fructose-1,6-bisphosphate 1-phosphohydrolase (MNXR39683_i), EC 3.1.3.11
   H2O + D-fructofuranose 1,6-bisphosphate(4-) <=> beta-D-fructofuranose 6-phosphate(2-) + phosphate  (intracellular)
   Genes: Intca_2693 or Intca_0246 or MetaCyc_GH9U_2738_MONOMER

28. alpha-D-Glucose 6-phosphate ketol-isomerase (MNXR35757_i), EC 5.3.1.9
   beta-D-fructofuranose 6-phosphate(2-) <=> alpha-D-glucose 6-phosphate(2-)  (intracellular)
   Genes: Intca_1692 or MetaCyc_GH9U_1722_MONOMER

29. alpha-D-Glucose 1-phosphate 1,6-phosphomutase (MNXR34277_i), EC 5.4.2.10, 5.4.2.2, 5.4.2.5, 5.4.2.6, 5.4.2.8
   alpha-D-glucose 6-phosphate(2-) <=> alpha-D-glucose 1-phosphate(2-)  (intracellular)
   Genes: Intca_2403 or MetaCyc_GH9U_1244_MONOMER or MetaCyc_GH9U_2446_MONOMER

30. alpha-D-Glucose 6-phosphate ketol-isomerase (MNXR6501_i), EC 5.1.3.15, 5.3.1.9
   alpha-D-glucose 6-phosphate(2-) <=> beta-D-glucose 6-phosphate(2-)  (intracellular)
   Genes: Intca_1692

31. D-glucose-6-phosphate aldose-ketose-isomerase (MNXR31472_i), EC 5.3.1.9
   beta-D-fructofuranose 6-phosphate(2-) <=> beta-D-glucose 6-phosphate(2-)  (intracellular)
   Genes: Intca_1692 or MetaCyc_GH9U_1722_MONOMER

32. ATP:beta-D-glucose 6-phosphotransferase (MNXR5673_i), EC 2.7.1.1, 2.7.1.2
   H(+) + beta-D-glucose 6-phosphate(2-) + ADP <=> beta-D-glucose + ATP  (intracellular)
   Genes: Intca_0951 or Intca_1972 or Intca_2037 or MetaCyc_GH9U_2009_MONOMER

33. Polyphosphate:D-glucose 6-phosphotransferase (MNXR14975_i), EC 2.7.1.63
   beta-D-glucose + an oligophosphate <=> an oligophosphate + beta-D-glucose 6-phosphate(2-)  (intracellular)
   Genes: Intca_2037 or Intca_0951 or Intca_1972

34. Polyphosphate:D-glucose 6-phosphotransferase (MNXR14977_i), EC 2.7.1.63
   an oligophosphate + alpha-D-glucose <=> an oligophosphate + alpha-D-glucose 6-phosphate(2-)  (intracellular)
   Genes: Intca_2037 or Intca_0951 or Intca_1972

35. ATP:alpha-D-glucose 6-phosphotransferase (MNXR14890_i), EC 2.7.1.1, 2.7.1.2
   H(+) + alpha-D-glucose 6-phosphate(2-) + ADP <=> ATP + alpha-D-glucose  (intracellular)
   Genes: Intca_0951 or Intca_1972 or Intca_2037

36. alpha-D-Glucose 6-phosphate phosphohydrolase (MNXR14892_i), EC 3.1.3.9
   H2O + alpha-D-glucose 6-phosphate(2-) <=> phosphate + alpha-D-glucose  (intracellular)
   Genes: Intca_0951 or Intca_1972 or Intca_2037

37. ADP:D-glucose 6-phosphotransferase (MNXR18584_i), EC 2.7.1.147
   H(+) + AMP + alpha-D-glucose 6-phosphate(2-) <=> ADP + alpha-D-glucose  (intracellular)
   Genes: Intca_0951 or Intca_1972 or Intca_2037

38. D-glucose 1-epimerase (MNXR6549_i), EC 5.1.3.3
   beta-D-glucose <=> alpha-D-glucose  (intracellular)
   Genes: MetaCyc_GH9U_750_MONOMER

39. Arbutin 6-phosphate glucohydrolase (MNXR15930_i), EC 3.2.1.86
   H2O + arbutin 6-phosphate <=> hydroquinone + beta-D-glucose 6-phosphate(2-)  (intracellular)
   Genes: Intca_0419

40. Salicin 6-phosphate glucohydrolase (MNXR54928_i), EC 3.2.1.86
   H2O + salicin-6-phosphate <=> salicyl alcohol + beta-D-glucose 6-phosphate(2-)  (intracellular)
   Genes: Intca_0419

41. ADP:D-glucose 6-phosphotransferase (MNXR18585_i), EC 2.7.1.147
   H(+) + AMP + beta-D-glucose 6-phosphate(2-) <=> beta-D-glucose + ADP  (intracellular)
   Genes: Intca_0951 or Intca_1972 or Intca_2037

42. ADP:D-fructose-6-phosphate 1-phosphotransferase (MNXR39702_i), EC 2.7.1.146
   H(+) + AMP + D-fructofuranose 1,6-bisphosphate(4-) <=> ADP + beta-D-fructofuranose 6-phosphate(2-)  (intracellular)
   Genes: Intca_0246 or Intca_2693

43. ATP:3-phospho-D-glycerate 1-phosphotransferase (MNXR4189_i), EC 2.7.2.3
   3-phosphonato-D-glyceroyl phosphate(4-) + ADP <=> 3-phospho-D-glycerate + ATP  (intracellular)
   Genes: Intca_1685 or MetaCyc_GH9U_1715_MONOMER

Genes: Intca_3265, MetaCyc_GH9U_3320_MONOMER, Intca_0294, Intca_2146, MetaCyc_GH9U_1108_MONOMER, MetaCyc_GH9U_1240_MONOMER, MetaCyc_GH9U_1505_MONOMER, MetaCyc_GH9U_2187_MONOMER, MetaCyc_GH9U_2295_MONOMER, MetaCyc_GH9U_2393_MONOMER, Intca_0337, Intca_0899, Intca_1887, Intca_3052, MetaCyc_GH9U_3104_MONOMER, Intca_0248, Intca_0249, Intca_1366, Intca_1367, Intca_2059, Intca_3138, Intca_3139, Intca_2043, Intca_2362, Intca_2363, Intca_0250, Intca_1226, Intca_2017, Intca_2203, MetaCyc_GH9U_252_MONOMER, MetaCyc_GH9U_1392_MONOMER, MetaCyc_GH9U_1393_MONOMER, MetaCyc_GH9U_2098_MONOMER, MetaCyc_GH9U_3193_MONOMER, MetaCyc_GH9U_3194_MONOMER, Intca_3315, Intca_2052, MetaCyc_GH9U_3370_MONOMER, Intca_1646, Intca_2209, Intca_0159, MetaCyc_GH9U_1675_MONOMER, Intca_0932, MetaCyc_GH9U_948_MONOMER, Intca_1411, Intca_1813, Intca_2049, Intca_2932, Intca_3324, MetaCyc_GH9U_678_MONOMER, MetaCyc_GH9U_1437_MONOMER, MetaCyc_GH9U_1770_MONOMER, MetaCyc_GH9U_1781_MONOMER, MetaCyc_GH9U_1844_MONOMER, MetaCyc_GH9U_3379_MONOMER, MetaCyc_GH9U_2983_MONOMER, Intca_1684, Intca_2373, MetaCyc_GH9U_1714_MONOMER, MetaCyc_GH9U_2416_MONOMER, Intca_1686, MetaCyc_GH9U_1716_MONOMER, Intca_0246, Intca_2693, MetaCyc_GH9U_250_MONOMER, MetaCyc_GH9U_2738_MONOMER, Intca_1692, MetaCyc_GH9U_1722_MONOMER, Intca_2403, MetaCyc_GH9U_1244_MONOMER, MetaCyc_GH9U_2446_MONOMER, Intca_0951, Intca_1972, Intca_2037, MetaCyc_GH9U_2009_MONOMER, Intca_0708, Intca_0709, Intca_2018, Intca_2477, Intca_1685, MetaCyc_GH9U_1715_MONOMER, Intca_0419, Intca_0310, MetaCyc_GH9U_318_MONOMER, Intca_0516, MetaCyc_GH9U_2597_MONOMER, MetaCyc_GH9U_529_MONOMER, MetaCyc_GH9U_3240_MONOMER, Intca_3070, MetaCyc_GH9U_3124_MONOMER, MetaCyc_GH9U_1982_MONOMER, MetaCyc_GH9U_750_MONOMER